Fatty Acid Biosynthesis FASII in Pseudomonas aeruginosa PAO1
Subsystem of Pseudomonas_aeruginosa_PAO1_SEED_model (yw595/SEED), a genome-scale metabolic model of Pseudomonas aeruginosa PAO1. It holds 33 reactions and 15 genes.

1. (3R)-3-Hydroxybutanoyl-[acyl-carrier-protein] hydro-lyase (rxn05333), EC 2.3.1.85
   (R)-3-Hydroxydecanoyl-[acyl-carrier protein] <=> H2O + (2E)-Decenoyl-[acp]  (cytosol)
   Genes: (peg.1611) or (peg.3645)

2. Decanoyl-[acyl-carrier protein]:malonyl-CoA (rxn05327), EC 1.3.1.9
   NADH + H+ + (2E)-Decenoyl-[acp] => NAD + Decanoyl-ACP  (cytosol)
   Genes: peg.1807

3. Decanoyl-[acyl-carrier protein]:malonyl-[acyl-carrier-protein] (rxn05348), EC 2.3.1.41
   H+ + Decanoyl-ACP + Malonyl-acyl-carrierprotein- => CO2 + 3-oxododecanoyl-acp + ACP  (cytosol)
   Genes: (peg.1610) or (peg.2965)

4. (3R)-3-Hydroxydodecanoyl-[acyl-carrier-protein]:NADP+ oxidoreductase (rxn05340), EC 1.1.1.100
   NADP + D-3-Hydroxydodecanoyl-[acp] <=> NADPH + H+ + 3-oxododecanoyl-acp  (cytosol)
   Genes: (peg.2967) or (peg.4784)

5. [Acyl-carrier-protein] 4'-pantetheine-phosphohydrolase (rxn06022), EC 3.1.4.14
   H2O + ACP <=> Phosphopantetheine + apo-ACP  (cytosol)
   Genes: peg.4353

6. CoA:apo-[acyl-carrier-protein] pantetheinephosphotransferase (rxn06023), EC 2.7.8.-, 2.7.8.7
   CoA + apo-ACP <=> Adenosine 3-5-bisphosphate + ACP  (cytosol)
   Genes: peg.1166

7. malonyl-ACP:[acyl-carrier-protein] transferase (rxn05465), EC 2.3.1.39
   Malonyl-CoA + ACP <=> CoA + Malonyl-acyl-carrierprotein-  (cytosol)
   Genes: peg.2968

8. butyryl-[acyl-carrier protein]:malonyl-[acyl-carrier-protein] (rxn05346), EC 2.3.1.41
   H+ + Butyryl-ACP + Malonyl-acyl-carrierprotein- => CO2 + 3-Oxohexanoyl-[acp] + ACP  (cytosol)
   Genes: (peg.1610) or (peg.2965)

9. (3R)-3-Hydroxyhexanoyl-[acyl-carrier-protein]:NADP+ oxidoreductase (rxn05337), EC 1.1.1.100
   NADP + D-3-Hydroxyhexanoyl-[acp] <=> NADPH + H+ + 3-Oxohexanoyl-[acp]  (cytosol)
   Genes: (peg.2967) or (peg.4784)

10. Tetradecanoyl-[acyl-carrier protein]:malonyl-[acyl-carrier-protein] (rxn05344), EC 2.3.1.41
   H+ + Myristoyl-ACP + Malonyl-acyl-carrierprotein- => CO2 + 3-oxohexadecanoyl-acp + ACP  (cytosol)
   Genes: (peg.1610) or (peg.2965)

11. (3R)-3-Hydroxypalmitoyl-[acyl-carrier-protein]:NADP+ oxidoreductase (rxn05336), EC 1.1.1.100
   NADP + R-3-hydroxypalmitoyl-acyl-carrierprotein- <=> NADPH + H+ + 3-oxohexadecanoyl-acp  (cytosol)
   Genes: (peg.2967) or (peg.4784)

12. hexanoyl-[acyl-carrier protein]:malonyl-[acyl-carrier-protein] (rxn05350), EC 2.3.1.41
   H+ + Hexanoyl-ACP + Malonyl-acyl-carrierprotein- => CO2 + 3-oxooctanoyl-acp + ACP  (cytosol)
   Genes: (peg.1610) or (peg.2965)

13. (3R)-3-Hydroxyoctanoyl-[acyl-carrier-protein]:NADP+ oxidoreductase (rxn05341), EC 1.1.1.100
   NADP + (R)-3-Hydroxyoctanoyl-[acyl-carrier protein] <=> NADPH + H+ + 3-oxooctanoyl-acp  (cytosol)
   Genes: (peg.2967) or (peg.4784)

14. Acyl-[acyl-carrier-protein]:malonyl-[acyl-carrier-protein] (rxn05347), EC 2.3.1.41
   H+ + Malonyl-acyl-carrierprotein- + Acetyl-ACP => CO2 + Acetoacetyl-ACP + ACP  (cytosol)
   Genes: (peg.1610) or (peg.2965)

15. (3R)-3-Hydroxybutanoyl-[acyl-carrier protein]:NADP+ oxidoreductase (rxn05339), EC 1.1.1.100
   NADP + (R)-3-Hydroxybutanoyl-[acyl-carrier protein] <=> NADPH + H+ + Acetoacetyl-ACP  (cytosol)
   Genes: (peg.2967) or (peg.4784)

16. dodecanoyl-[acyl-carrier-protein]:malonyl-[acyl-carrier-protein] (rxn05345), EC 2.3.1.41
   H+ + Dodecanoyl-ACP + Malonyl-acyl-carrierprotein- => CO2 + 3-oxotetradecanoyl-acp + ACP  (cytosol)
   Genes: (peg.1610) or (peg.2965)

17. (3R)-3-Hydroxytetradecanoyl-[acyl-carrier-protein]:NADP+ (rxn05342), EC 1.1.1.100
   NADP + HMA <=> NADPH + H+ + 3-oxotetradecanoyl-acp  (cytosol)
   Genes: (peg.2967) or (peg.4784)

18. Octanoyl-[acyl-carrier protein]:malonyl-[acyl-carrier-protein] (rxn05343), EC 2.3.1.41
   H+ + Octanoyl-ACP + Malonyl-acyl-carrierprotein- => CO2 + 3-oxodecanoyl-acp + ACP  (cytosol)
   Genes: (peg.1610) or (peg.2965)

19. (3R)-3-Hydroxydecanoyl-[acyl-carrier-protein]:NADP+ oxidoreductase (rxn05338), EC 1.1.1.100
   NADP + (R)-3-Hydroxydecanoyl-[acyl-carrier protein] <=> NADPH + H+ + 3-oxodecanoyl-acp  (cytosol)
   Genes: (peg.2967) or (peg.4784)

20. (3R)-3-Hydroxybutanoyl-[acyl-carrier-protein] hydro-lyase (rxn05330), EC 2.3.1.85
   D-3-Hydroxyhexanoyl-[acp] <=> H2O + (2E)-Hexenoyl-[acp]  (cytosol)
   Genes: (peg.1611) or (peg.3645)

21. Hexanoyl-[acyl-carrier protein]:malonyl-CoA (rxn05326), EC 1.3.1.9
   NADH + H+ + (2E)-Hexenoyl-[acp] => NAD + Hexanoyl-ACP  (cytosol)
   Genes: peg.1807

22. (3R)-3-Hydroxypalmitoyl-[acyl-carrier-protein] hydro-lyase (rxn05335), EC 2.3.1.85
   HMA <=> H2O + (2E)-Tetradecenoyl-[acp]  (cytosol)
   Genes: (peg.1611) or (peg.3645)

23. Tetradecanoyl-[acyl-carrier protein]:malonyl-CoA (rxn05323), EC 1.3.1.9
   NADH + H+ + (2E)-Tetradecenoyl-[acp] => NAD + Myristoyl-ACP  (cytosol)
   Genes: peg.1807

24. (3R)-3-Hydroxybutanoyl-[acyl-carrier-protein] hydro-lyase (rxn05334), EC 2.3.1.85
   (R)-3-Hydroxyoctanoyl-[acyl-carrier protein] <=> H2O + (2E)-Octenoyl-[acp]  (cytosol)
   Genes: (peg.1611) or (peg.3645)

25. Octanoyl-[acyl-carrier protein]:malonyl-CoA (rxn05325), EC 1.3.1.9
   NADH + H+ + (2E)-Octenoyl-[acp] => NAD + Octanoyl-ACP  (cytosol)
   Genes: peg.1807

26. (3R)-3-Hydroxypalmitoyl-[acyl-carrier-protein] hydro-lyase (rxn05332), EC 2.3.1.85
   R-3-hydroxypalmitoyl-acyl-carrierprotein- <=> H2O + (2E)-Hexadecenoyl-[acp]  (cytosol)
   Genes: (peg.1611) or (peg.3645)

27. Hexadecanoyl-[acyl-carrier protein]:malonyl-CoA (rxn05328), EC 1.3.1.9
   NADH + H+ + (2E)-Hexadecenoyl-[acp] => NAD + hexadecanoyl-acp  (cytosol)
   Genes: peg.1807

28. (3R)-3-Hydroxybutanoyl-[acyl-carrier-protein] hydro-lyase (rxn05329), EC 4.2.1.58
   (R)-3-Hydroxybutanoyl-[acyl-carrier protein] <=> H2O + But-2-enoyl-[acyl-carrier protein]  (cytosol)
   Genes: (peg.1611) or (peg.3645)

29. Butyryl-[acyl-carrier protein]:malonyl-CoA (rxn05322), EC 1.3.1.9
   NADH + H+ + But-2-enoyl-[acyl-carrier protein] => NAD + Butyryl-ACP  (cytosol)
   Genes: peg.1807

30. (3R)-3-Hydroxybutanoyl-[acyl-carrier-protein] hydro-lyase (rxn05331), EC 2.3.1.85
   D-3-Hydroxydodecanoyl-[acp] <=> H2O + (2E)-Dodecenoyl-[acp]  (cytosol)
   Genes: (peg.1611) or (peg.3645)

31. Dodecanoyl-[acyl-carrier protein]:malonyl-CoA (rxn05324), EC 1.3.1.9
   NADH + H+ + (2E)-Dodecenoyl-[acp] => NAD + Dodecanoyl-ACP  (cytosol)
   Genes: peg.1807

32. Acetyl-CoA:carbon-dioxide ligase (ADP-forming) (rxn06673), EC 6.4.1.2
   Acetyl-CoA + Carboxybiotin-carboxyl-carrier protein <=> Malonyl-CoA + Holo-[carboxylase]  (cytosol)
   Genes: peg.3112 and peg.3639

33. biotin-carboxyl-carrier-protein:carbon-dioxide ligase (ADP-forming) (rxn06672), EC 6.3.4.14
   ATP + H2CO3 + Holo-[carboxylase] <=> ADP + Phosphate + H+ + Carboxybiotin-carboxyl-carrier protein  (cytosol)
   Genes: peg.4280 and peg.4844 and peg.4845

Genes: peg.1807, peg.1611, peg.3645, peg.2967, peg.4784, peg.1610, peg.2965, peg.3112, peg.3639, peg.4353, peg.1166, peg.4280, peg.4844, peg.4845, peg.2968